A KEGG organism pathway
Organism: Streptomyces sp. 769 (Prokaryotes > Bacteria > Actinomycetota > Streptomyces)
Genes are placed on KEGG's reference pathway by orthology. The organism may not use every step.

## Reaction sequence 1
(1) D-Fructose 6-phosphate => D-Glucosamine 6-phosphate. L-Glutamine + D-Fructose 6-phosphate <=> L-Glutamate + D-Glucosamine 6-phosphate (R00768, EC 2.6.1.16). Catalysed by glutamine---fructose-6-phosphate transaminase (isomerizing): GZL_05108, GZL_05647.
(2) D-Glucosamine 6-phosphate => alpha-D-Glucosamine 1-phosphate. alpha-D-Glucosamine 1-phosphate <=> D-Glucosamine 6-phosphate (R02060, EC 5.4.2.10). Catalysed by phosphoglucosamine mutase: GZL_05105.
(3) alpha-D-Glucosamine 1-phosphate => N-Acetyl-alpha-D-glucosamine 1-phosphate. Acetyl-CoA + alpha-D-Glucosamine 1-phosphate <=> CoA + N-Acetyl-alpha-D-glucosamine 1-phosphate (R05332, EC 2.3.1.157). Catalysed by bifunctional UDP-N-acetylglucosamine pyrophosphorylase / glucosamine-1-phosphate N-acetyltransferase: GZL_05331.
(4) N-Acetyl-alpha-D-glucosamine 1-phosphate => UDP-N-acetyl-alpha-D-glucosamine. UTP + N-Acetyl-alpha-D-glucosamine 1-phosphate <=> Diphosphate + UDP-N-acetyl-alpha-D-glucosamine (R00416, EC 2.7.7.23). Catalysed by bifunctional UDP-N-acetylglucosamine pyrophosphorylase / glucosamine-1-phosphate N-acetyltransferase: GZL_05331.
(5) UDP-N-acetyl-alpha-D-glucosamine => UDP-N-acetyl-3-(1-carboxyvinyl)-D-glucosamine. Phosphoenolpyruvate + UDP-N-acetyl-alpha-D-glucosamine <=> UDP-N-acetyl-3-(1-carboxyvinyl)-D-glucosamine + Orthophosphate (R00660, EC 2.5.1.7). Catalysed by UDP-N-acetylglucosamine 1-carboxyvinyltransferase: GZL_02808, GZL_05510.
(6) UDP-N-acetyl-3-(1-carboxyvinyl)-D-glucosamine => UDP-N-acetylmuramate. UDP-N-acetylmuramate + NAD+ <=> UDP-N-acetyl-3-(1-carboxyvinyl)-D-glucosamine + NADH + H+ (R03191, EC 1.3.1.98). Catalysed by UDP-N-acetylmuramate dehydrogenase: GZL_05053. Alternatively: UDP-N-acetylmuramate + NADP+ <=> UDP-N-acetyl-3-(1-carboxyvinyl)-D-glucosamine + NADPH + H+ (R03192, EC 1.3.1.98). Catalysed by UDP-N-acetylmuramate dehydrogenase: GZL_05053.

## Reaction sequence 2
(1) D-Fructose 6-phosphate <=> D-Mannose 6-phosphate. D-Mannose 6-phosphate <=> D-Fructose 6-phosphate (R00772, EC 5.3.1.8). Catalysed by mannose-6-phosphate isomerase: GZL_05436.
(2) D-Mannose 6-phosphate <=> D-Mannose 1-phosphate (R01818, EC 5.4.2.8). Catalysed by phosphomannomutase: GZL_03764, GZL_05433; mannose-1-phosphate guanylyltransferase / phosphomannomutase: GZL_07474.
(3) D-Mannose 1-phosphate => GDP-mannose. GTP + D-Mannose 1-phosphate <=> Diphosphate + GDP-mannose (R00885, EC 2.7.7.13). Catalysed by mannose-1-phosphate guanylyltransferase: GZL_05422; mannose-1-phosphate guanylyltransferase / phosphomannomutase: GZL_07474.
(4) GDP-mannose => GDP-4-dehydro-6-deoxy-D-mannose. GDP-mannose <=> GDP-4-dehydro-6-deoxy-D-mannose + H2O (R00888, EC 4.2.1.47). Catalysed by GDPmannose 4,6-dehydratase: GZL_00802, GZL_09201.
(5) GDP-4-dehydro-6-deoxy-D-mannose => GDP-4-amino-4,6-dideoxy-alpha-D-mannose. GDP-4-amino-4,6-dideoxy-alpha-D-mannose + 2-Oxoglutarate <=> GDP-4-dehydro-6-deoxy-D-mannose + L-Glutamate (R10460, EC 2.6.1.102). Catalysed by perosamine synthetase: GZL_00795, GZL_09215, GZL_p00136, GZL_p00204.

## Reaction sequence 3
(1) D-Glucose 1-phosphate => dTDP-glucose. dTTP + D-Glucose 1-phosphate <=> Diphosphate + dTDP-glucose (R02328, EC 2.7.7.24). Catalysed by glucose-1-phosphate thymidylyltransferase: GZL_01621, GZL_03719.
(2) dTDP-glucose => dTDP-4-oxo-6-deoxy-D-glucose. dTDP-glucose <=> dTDP-4-oxo-6-deoxy-D-glucose + H2O (R06513, EC 4.2.1.46). Catalysed by dTDP-glucose 4,6-dehydratase: GZL_01622, GZL_03718, GZL_p00044.
(3) dTDP-4-oxo-6-deoxy-D-glucose <=> dTDP-4-dehydro-beta-L-rhamnose (R06514, EC 5.1.3.13). Catalysed by dTDP-4-dehydrorhamnose 3,5-epimerase: GZL_08273.
(4) dTDP-4-dehydro-beta-L-rhamnose => dTDP-L-rhamnose. dTDP-L-rhamnose + NADP+ <=> dTDP-4-dehydro-beta-L-rhamnose + NADPH + H+ (R02777, EC 1.1.1.133). Catalysed by dTDP-4-dehydrorhamnose reductase: GZL_02112.

## Reaction sequence 4
(1) alpha-D-Galactose => alpha-D-Galactose 1-phosphate. ATP + alpha-D-Galactose <=> ADP + alpha-D-Galactose 1-phosphate (R01092, EC 2.7.1.6). Catalysed by galactokinase: GZL_00890, GZL_05319.
(2) alpha-D-Galactose 1-phosphate => UDP-alpha-D-galactose. UDP-glucose + alpha-D-Galactose 1-phosphate <=> D-Glucose 1-phosphate + UDP-alpha-D-galactose (R00955, EC 2.7.7.12). Catalysed by UDPglucose--hexose-1-phosphate uridylyltransferase: GZL_05317.

## Reaction sequence 5
(1) UDP-glucose <=> UDP-alpha-D-galactose (R00291, EC 5.1.3.2). Catalysed by UDP-glucose 4-epimerase: GZL_04924, GZL_05318, GZL_05478.
(2) UDP-alpha-D-galactose <=> UDP-alpha-D-galactofuranose (R00505, EC 5.4.99.9). Catalysed by UDP-galactopyranose mutase: GZL_02424.

## Reaction sequence 6 (genes listed for only part of it)
(1) D-Ribulose 5-phosphate => D-Arabinose 5-phosphate. D-Arabinose 5-phosphate <=> D-Ribulose 5-phosphate (R01530, EC 5.3.1.13). Catalysed by arabinose-5-phosphate isomerase: GZL_08410.
(2) D-Arabinose 5-phosphate => 3-Deoxy-D-manno-octulosonate 8-phosphate. 3-Deoxy-D-manno-octulosonate 8-phosphate + Orthophosphate <=> Phosphoenolpyruvate + D-Arabinose 5-phosphate + H2O (R03254, EC 2.5.1.55). Catalysed by 2-dehydro-3-deoxyphosphooctonate aldolase (KDO 8-P synthase): GZL_08409.
(3) 3-Deoxy-D-manno-octulosonate 8-phosphate => 3-Deoxy-D-manno-octulosonate. Reaction R03350. No gene is listed for this step.
(4) 3-Deoxy-D-manno-octulosonate => CMP-3-deoxy-D-manno-octulosonate. CTP + 3-Deoxy-D-manno-octulosonate <=> Diphosphate + CMP-3-deoxy-D-manno-octulosonate (R03351, EC 2.7.7.38). Catalysed by 3-deoxy-manno-octulosonate cytidylyltransferase (CMP-KDO synthetase): GZL_08411.

## Reaction sequence 7 (genes listed for only part of it)
(1) alpha-D-Glucose => alpha-D-Glucose 6-phosphate. ATP + alpha-D-Glucose <=> ADP + alpha-D-Glucose 6-phosphate (R01786, EC 2.7.1.2). Catalysed by glucokinase: GZL_02579, GZL_04053, GZL_06390, GZL_07326. Alternatively: Polyphosphate + alpha-D-Glucose <=> Polyphosphate + alpha-D-Glucose 6-phosphate (R02189, EC 2.7.1.63). Catalysed by polyphosphate glucokinase: GZL_03616.
(2) alpha-D-Glucose 6-phosphate => D-Glucose 1-phosphate. Reaction R00959. No gene is listed for this step.
(3) D-Glucose 1-phosphate => UDP-glucose. UTP + D-Glucose 1-phosphate <=> Diphosphate + UDP-glucose (R00289, EC 2.7.7.9). Catalysed by UTP--glucose-1-phosphate uridylyltransferase: GZL_05259.

## Reaction sequence 8 (genes listed for only part of it)
(1) dTDP-4-oxo-6-deoxy-D-glucose => dTDP-4-amino-4,6-dideoxy-D-glucose. dTDP-4-amino-4,6-dideoxy-D-glucose + 2-Oxoglutarate <=> dTDP-4-oxo-6-deoxy-D-glucose + L-Glutamate (R02773, EC 2.6.1.33). Catalysed by dTDP-4-amino-4,6-dideoxy-D-glucose transaminase: GZL_03714.
(2) dTDP-4-amino-4,6-dideoxy-D-glucose => dTDP-3-oxo-4,6-dideoxy-D-glucose. dTDP-4-amino-4,6-dideoxy-D-glucose + S-Adenosyl-L-methionine + Reduced acceptor <=> dTDP-3-oxo-4,6-dideoxy-D-glucose + Ammonia + L-Methionine + 5'-Deoxyadenosine + Acceptor (R08583, EC 4.3.1.30). Catalysed by dTDP-4-amino-4,6-dideoxy-D-glucose ammonia-lyase: GZL_03702.
(3) dTDP-3-oxo-4,6-dideoxy-D-glucose => dTDP-3-amino-3,4,6-trideoxy-D-glucose. Reaction R06426. No gene is listed for this step.
(4) dTDP-3-amino-3,4,6-trideoxy-D-glucose => dTDP-D-desosamine. Reaction R06427. No gene is listed for this step.

## Reaction sequence 9 (genes listed for only part of it)
(1) dTDP-4-oxo-6-deoxy-D-glucose => dTDP-3,4-dioxo-2,6-dideoxy-D-glucose. dTDP-4-oxo-6-deoxy-D-glucose <=> dTDP-3,4-dioxo-2,6-dideoxy-D-glucose + H2O (R05518, EC 4.2.1.159). Catalysed by dTDP-4-dehydro-6-deoxy-alpha-D-glucopyranose 2,3-dehydratase: GZL_01620.
(2) dTDP-3,4-dioxo-2,6-dideoxy-D-glucose => dTDP-4-oxo-2,6-dideoxy-D-glucose. dTDP-3,4-dioxo-2,6-dideoxy-D-glucose + NADPH + H+ <=> dTDP-4-oxo-2,6-dideoxy-D-glucose + NADP+ (R05526, EC 1.1.1.384). Catalysed by dTDP-3,4-didehydro-2,6-dideoxy-alpha-D-glucose 3-reductase: GZL_01617.
(3) dTDP-4-oxo-2,6-dideoxy-D-glucose => dTDP-4-oxo-2,6-dideoxy-L-mannose. Reaction R08597. No gene is listed for this step.
(4) dTDP-4-oxo-2,6-dideoxy-L-mannose => dTDP-L-olivose. Reaction R06434. No gene is listed for this step.

## Further reactions
- N-Acetyl-D-mannosamine 6-phosphate => N-Acetylneuraminate 9-phosphate. N-Acetylneuraminate 9-phosphate + Orthophosphate <=> N-Acetyl-D-mannosamine 6-phosphate + Phosphoenolpyruvate + H2O (R04435, EC 2.5.1.56). Catalysed by N-acetylneuraminate synthase: GZL_03800.
- dTDP-3-methyl-4-oxo-2,6-dideoxy-D-glucose <=> dTDP-3-methyl-4-oxo-2,6-dideoxy-L-allose (R08934, EC 5.1.3.-). Catalysed by NDP-hexose 5-epimerase: GZL_01618.
- D-Glucose 1-phosphate => CDP-glucose. CTP + D-Glucose 1-phosphate <=> Diphosphate + CDP-glucose (R00956, EC 2.7.7.33). Catalysed by glucose-1-phosphate cytidylyltransferase: GZL_08280.
- CDP-4-dehydro-6-deoxy-D-glucose => CDP-4-dehydro-3,6-dideoxy-D-glucose. CDP-4-dehydro-3,6-dideoxy-D-glucose + NAD+ + H2O <=> CDP-4-dehydro-6-deoxy-D-glucose + NADH + H+ (R03391, EC 1.17.1.1). Catalysed by CDP-4-dehydro-6-deoxyglucose reductase, E1: GZL_00041, GZL_09372.
- CDP-4-dehydro-6-deoxy-D-glucose => CDP-4-dehydro-3,6-dideoxy-D-glucose. CDP-4-dehydro-3,6-dideoxy-D-glucose + NADP+ + H2O <=> CDP-4-dehydro-6-deoxy-D-glucose + NADPH + H+ (R03392, EC 1.17.1.1). Catalysed by CDP-4-dehydro-6-deoxyglucose reductase, E1: GZL_00041, GZL_09372.
- UDP-N-acetyl-alpha-D-glucosamine => UDP-N-acetyl-2-amino-2-deoxy-D-glucuronate. UDP-N-acetyl-alpha-D-glucosamine + 2 NAD+ + H2O <=> UDP-N-acetyl-2-amino-2-deoxy-D-glucuronate + 2 NADH + 2 H+ (R00421, EC 1.1.1.136). Catalysed by UDP-N-acetyl-D-glucosamine dehydrogenase: GZL_05135.
- 1,6-Anhydro-N-acetyl-beta-muramate => N-Acetylmuramic acid 6-phosphate. ATP + 1,6-Anhydro-N-acetyl-beta-muramate + H2O <=> ADP + N-Acetylmuramic acid 6-phosphate (R12755, EC 2.7.1.170). Catalysed by anhydro-N-acetylmuramic acid kinase: GZL_00487.
- N-Acetyl-D-mannosamine => N-Acetylneuraminate. N-Acetylneuraminate + Orthophosphate <=> N-Acetyl-D-mannosamine + Phosphoenolpyruvate + H2O (R01804, EC 2.5.1.56). Catalysed by N-acetylneuraminate synthase: GZL_03800.
- UDP-glucose => UDP-glucuronate. UDP-glucose + H2O + 2 NAD+ <=> UDP-glucuronate + 2 NADH + 2 H+ (R00286, EC 1.1.1.22). Catalysed by UDPglucose 6-dehydrogenase: GZL_05407.
- UDP-N-acetyl-alpha-D-glucosamine <=> UDP-N-acetyl-D-mannosamine (R00420, EC 5.1.3.14). Catalysed by UDP-N-acetylglucosamine 2-epimerase (non-hydrolysing): GZL_00042, GZL_09371.
- GDP-mannose => GDP-D-mannuronate. GDP-mannose + H2O + 2 NAD+ <=> GDP-D-mannuronate + 2 NADH + 2 H+ (R00880, EC 1.1.1.132). Catalysed by GDP-mannose 6-dehydrogenase: GZL_08291.
- dTDP-6-deoxy-beta-L-talose <=> dTDP-L-rhamnose (R10279, EC 5.1.3.25). Catalysed by dTDP-L-rhamnose 4-epimerase: GZL_08243.
- alpha-D-Glucose 6-phosphate <=> D-Fructose 6-phosphate (R13199, EC 5.3.1.9). Catalysed by glucose-6-phosphate isomerase: GZL_06595.
- D-Fructose => D-Fructose 6-phosphate. ATP + D-Fructose <=> ADP + D-Fructose 6-phosphate (R00760, EC 2.7.1.4). Catalysed by fructokinase: GZL_06577.

The pathway described above: Biosynthesis of nucleotide sugars - Streptomyces sp. 769
KEGG pathway stre01250
Class: Pathway map

## Modules complete in this genome
- UDP-Gal biosynthesis, Gal => UDP-Gal (M00554)
- dTDP-L-Rha biosynthesis, Glc-1P => dTDP-L-Rha (M00793)
- UDP-GlcNAc biosynthesis, prokaryotes, Fru-6P => UDP-GlcNAc (M00909)
- UDP-MurNAc biosynthesis, Fru-6P => UDP-MurNAc (M00995)
- GDP-D-Rha4N biosynthesis, Fru-6P => GDP-D-Rha4N (M01006)
- UDP-Galf biosynthesis, UDP-Glc => UDP-Galf (M01004)
- GDP-Man biosynthesis, Fru-6P => GDP-Man (M01000)
